Anaplerotic Reactions in an organism or community that the file does not name
Subsystem of iECs_1301 (pascalaldo/bigg_models_data), a genome-scale metabolic model of an organism or community that the file does not name. It holds 8 reactions and 9 genes.
The model file names no subsystems; reactions are grouped by the subsystem or pathway that their identifiers have in BiGG, VMH, KEGG or MetaCyc, so a group may be only a fragment of its pathway.

1. Isocitrate lyase, EC 4.1.3.1
   Isocitrate -> Glyoxylate + Succinate  (cytosol)
   Genes: ECs4933

2. malate synthase, EC 2.3.3.9
   Acetyl-CoA + Glyoxylate + H2O -> CoA + H+ + L-Malate  (cytosol)
   Genes: ECs4932

3. malic enzyme (NAD), EC 1.1.1.38, 1.1.1.39
   L-Malate + NAD+ -> CO2 + NADH + Pyruvate  (cytosol)
   Genes: ECs2083

4. malic enzyme (NADP), EC 1.1.1.40
   L-Malate + NADP+ -> CO2 + NADPH + Pyruvate  (cytosol)
   Genes: ECs3325

5. inorganic diphosphatase, EC 3.6.1.1
   H2O + Diphosphate -> H+ + 2 Phosphate  (cytosol)
   Genes: ECs3598 or ECs5204 or ECs3364

6. inorganic triphosphatase, EC 3.6.1.25
   H2O + Inorganic triphosphate -> H+ + Phosphate + Diphosphate  (cytosol)
   Genes: ECs3364 or ECs3598

7. phosphoenolpyruvate carboxylase, EC 4.1.1.31
   CO2 + H2O + Phosphoenolpyruvate -> H+ + Oxaloacetate + Phosphate  (cytosol)
   Genes: ECs4885

8. phosphoenolpyruvate carboxykinase, EC 4.1.1.49
   ATP + Oxaloacetate -> ADP + CO2 + Phosphoenolpyruvate  (cytosol)
   Genes: ECs4245